Carbon metabolism - Propioniciclava soli
KEGG pathway psoi01200
Organism: Propioniciclava soli (Prokaryotes > Bacteria > Actinomycetota > Propioniciclava)
Genes are placed on KEGG's reference pathway by orthology. The organism may not use every step.
Only part of this genome's gene assignments is listed here.
Class: Pathway map

Glycolysis, core module involving three-carbon compounds (module M00002, complete in this genome)
Step 1: Glycerone phosphate <=> D-Glyceraldehyde 3-phosphate. D-Glyceraldehyde 3-phosphate <=> Glycerone phosphate (R01015, EC 5.3.1.1). Catalysed by triosephosphate isomerase (TIM): tpiA (PCC79_12080).
Step 2: D-Glyceraldehyde 3-phosphate <=> 3-Phospho-D-glyceroyl phosphate. D-Glyceraldehyde 3-phosphate + Orthophosphate + NAD+ <=> 3-Phospho-D-glyceroyl phosphate + NADH + H+ (R01061, EC 1.2.1.12). Catalysed by glyceraldehyde 3-phosphate dehydrogenase (phosphorylating): gap (PCC79_12090).
Step 3: 3-Phospho-D-glyceroyl phosphate <=> 3-Phospho-D-glycerate. Reaction R01512.
Step 4: 3-Phospho-D-glycerate <=> 2-Phospho-D-glycerate. 2-Phospho-D-glycerate <=> 3-Phospho-D-glycerate (R01518, EC 5.4.2.11). Catalysed by 2,3-bisphosphoglycerate-dependent phosphoglycerate mutase: PCC79_02625.
Step 5: 2-Phospho-D-glycerate <=> Phosphoenolpyruvate. 2-Phospho-D-glycerate <=> Phosphoenolpyruvate + H2O (R00658, EC 4.2.1.11). Catalysed by enolase 1/2/3: eno (PCC79_03300).
Step 6: Phosphoenolpyruvate => Pyruvate. ATP + Pyruvate <=> ADP + Phosphoenolpyruvate (R00200, EC 2.7.1.40). Catalysed by pyruvate kinase: pyk (PCC79_12225).

Pentose phosphate pathway, oxidative phase, glucose-6P => ribulose-5P (module M00006, complete in this genome)
Step 1: beta-D-Glucose 6-phosphate => D-Glucono-1,5-lactone 6-phosphate. beta-D-Glucose 6-phosphate + NADP+ <=> D-Glucono-1,5-lactone 6-phosphate + NADPH + H+ (R02736, EC 1.1.1.363, 1.1.1.49). Catalysed by glucose-6-phosphate 1-dehydrogenase: PCC79_14560. Alternatively: beta-D-Glucose 6-phosphate + NAD+ <=> D-Glucono-1,5-lactone 6-phosphate + NADH + H+ (R10907, EC 1.1.1.363). Catalysed by glucose-6-phosphate 1-dehydrogenase: PCC79_14560.
Step 2: D-Glucono-1,5-lactone 6-phosphate => 6-Phospho-D-gluconate. D-Glucono-1,5-lactone 6-phosphate + H2O <=> 6-Phospho-D-gluconate (R02035, EC 3.1.1.31). Catalysed by 6-phosphogluconolactonase: pgl (PCC79_12060).
Step 3: 6-Phospho-D-gluconate => D-Ribulose 5-phosphate. 6-Phospho-D-gluconate + NADP+ <=> D-Ribulose 5-phosphate + CO2 + NADPH + H+ (R01528, EC 1.1.1.44). Catalysed by 6-phosphogluconate dehydrogenase: gnd (PCC79_03160), gndA (PCC79_10740). Alternatively: 6-Phospho-D-gluconate + NAD+ <=> D-Ribulose 5-phosphate + CO2 + NADH + H+ (R10221, EC 1.1.1.343). Catalysed by 6-phosphogluconate dehydrogenase: gnd, gndA.

Citrate cycle, second carbon oxidation, 2-oxoglutarate => oxaloacetate (module M00011, complete in this genome)
Step 1: 2-Oxoglutarate + Enzyme N6-(lipoyl)lysine => [Dihydrolipoyllysine-residue succinyltransferase] S-succinyldihydrolipoyllysine. 2-Oxoglutarate + Thiamin diphosphate <=> 3-Carboxy-1-hydroxypropyl-ThPP + CO2 (R00621, EC 1.2.4.2). Catalysed by multifunctional 2-oxoglutarate metabolism enzyme: PCC79_09645. Then: 3-Carboxy-1-hydroxypropyl-ThPP + Enzyme N6-(lipoyl)lysine <=> [Dihydrolipoyllysine-residue succinyltransferase] S-succinyldihydrolipoyllysine + Thiamin diphosphate (R03316, EC 1.2.4.2). Catalysed by multifunctional 2-oxoglutarate metabolism enzyme: PCC79_09645. Alternatively: 2-Oxoglutarate + Enzyme N6-(lipoyl)lysine <=> [Dihydrolipoyllysine-residue succinyltransferase] S-succinyldihydrolipoyllysine + CO2 (R01700, EC 1.2.4.2). Catalysed by multifunctional 2-oxoglutarate metabolism enzyme: PCC79_09645.
Step 2: [Dihydrolipoyllysine-residue succinyltransferase] S-succinyldihydrolipoyllysine => Succinyl-CoA + Enzyme N6-(dihydrolipoyl)lysine. Succinyl-CoA + Enzyme N6-(dihydrolipoyl)lysine <=> CoA + [Dihydrolipoyllysine-residue succinyltransferase] S-succinyldihydrolipoyllysine (R02570, EC 2.3.1.61). Catalysed by multifunctional 2-oxoglutarate metabolism enzyme: PCC79_09645.
Step 3: Enzyme N6-(dihydrolipoyl)lysine => Enzyme N6-(lipoyl)lysine. Enzyme N6-(dihydrolipoyl)lysine + NAD+ <=> Enzyme N6-(lipoyl)lysine + NADH + H+ (R07618, EC 1.8.1.4). Catalysed by dihydrolipoyl dehydrogenase: lpdA (PCC79_01085), lpdA (PCC79_08355).
  Alternative to steps 1-2: 2-Oxoglutarate <=> Succinyl-CoA. 2 Reduced ferredoxin + Succinyl-CoA + CO2 + 2 H+ <=> 2 Oxidized ferredoxin + 2-Oxoglutarate + CoA (R01197, EC 1.2.7.11, 1.2.7.3). Catalysed by 2-oxoglutarate/2-oxoacid ferredoxin oxidoreductase subunit beta: PCC79_04345.
Step 4: Succinyl-CoA <=> Succinate. ATP + Succinate + CoA <=> ADP + Orthophosphate + Succinyl-CoA (R00405, EC 6.2.1.5). Catalysed by succinyl-CoA synthetase alpha subunit: sucD (PCC79_05290); succinyl-CoA synthetase beta subunit: sucC (PCC79_05285).
Step 5: Succinate <=> Fumarate. Quinone + Succinate <=> Hydroquinone + Fumarate (R02164, EC 1.3.5.1). Catalysed by succinate dehydrogenase flavoprotein subunit: PCC79_05895.
Step 6: Fumarate <=> (S)-Malate. (S)-Malate <=> Fumarate + H2O (R01082, EC 4.2.1.2). Catalysed by fumarate hydratase, class II: fumC (PCC79_13165).
Step 7: (S)-Malate => Oxaloacetate. Reaction R00342 or R00361.

Pentose phosphate pathway, non-oxidative phase, fructose-6P => ribose-5P (module M00007, complete in this genome)
Step 1: D-Fructose 6-phosphate + D-Glyceraldehyde 3-phosphate <=> D-Erythrose 4-phosphate + D-Xylulose 5-phosphate (R01067, EC 2.2.1.1). Catalysed by transketolase: tkt (PCC79_13060).
Step 2: D-Erythrose 4-phosphate + D-Fructose 6-phosphate <=> Sedoheptulose 7-phosphate + D-Glyceraldehyde 3-phosphate. Sedoheptulose 7-phosphate + D-Glyceraldehyde 3-phosphate <=> D-Erythrose 4-phosphate + D-Fructose 6-phosphate (R08575, EC 2.2.1.2). Catalysed by transaldolase: tal (PCC79_13025).
Step 3: Sedoheptulose 7-phosphate + D-Glyceraldehyde 3-phosphate <=> D-Ribose 5-phosphate + D-Xylulose 5-phosphate (R01641, EC 2.2.1.1). Catalysed by transketolase: tkt.
Step 4: D-Xylulose 5-phosphate <=> D-Ribulose 5-phosphate. D-Ribulose 5-phosphate <=> D-Xylulose 5-phosphate (R01529, EC 5.1.3.1). Catalysed by ribulose-phosphate 3-epimerase: rpe (PCC79_08820).
Step 5: D-Ribulose 5-phosphate <=> D-Ribose 5-phosphate. Reaction R01056.

Glycine cleavage system (module M00621, complete in this genome)
Step 1: Glycine + Lipoylprotein <=> [Protein]-S8-aminomethyldihydrolipoyllysine + CO2 (R03425, EC 1.4.4.2). Catalysed by glycine cleavage system P protein (glycine dehydrogenase): gcvP (PCC79_07870).
Step 2: [Protein]-S8-aminomethyldihydrolipoyllysine + Tetrahydrofolate <=> Dihydrolipoylprotein + 5,10-Methylenetetrahydrofolate + Ammonia (R04125, EC 2.1.2.10). Catalysed by glycine cleavage system T protein (aminomethyltransferase): gcvT (PCC79_12640).
Step 3: Dihydrolipoylprotein => Lipoylprotein. Dihydrolipoylprotein + NAD+ <=> Lipoylprotein + NADH + H+ (R03815, EC 1.8.1.4). Catalysed by dihydrolipoyl dehydrogenase: lpdA.
Step 4: From the substrate of step 2: Glycine + Tetrahydrofolate => Ammonia + 5,10-Methylenetetrahydrofolate. Glycine + Tetrahydrofolate + NAD+ <=> 5,10-Methylenetetrahydrofolate + Ammonia + CO2 + NADH + H+ (R01221, EC 1.4.1.27). Catalysed by glycine cleavage system P protein (glycine dehydrogenase): gcvP; dihydrolipoyl dehydrogenase: lpdA; glycine cleavage system T protein (aminomethyltransferase): gcvT; glycine cleavage system H protein: gcvH (PCC79_07840).

Serine biosynthesis, glycerate-3P => serine (module M00020, complete in this genome)
Step 1: 3-Phospho-D-glycerate => 3-Phosphonooxypyruvate. 3-Phospho-D-glycerate + NAD+ <=> 3-Phosphonooxypyruvate + NADH + H+ (R01513, EC 1.1.1.95). Catalysed by D-3-phosphoglycerate dehydrogenase / 2-oxoglutarate reductase: serA (PCC79_02005), serA (PCC79_09710).
Step 2: 3-Phosphonooxypyruvate => O-Phospho-L-serine. O-Phospho-L-serine + 2-Oxoglutarate <=> 3-Phosphonooxypyruvate + L-Glutamate (R04173, EC 2.6.1.52). Catalysed by phosphoserine aminotransferase: serC (PCC79_04630).
Step 3: O-Phospho-L-serine => L-Serine. O-Phospho-L-serine + H2O <=> L-Serine + Orthophosphate (R00582, EC 3.1.3.3). Catalysed by phosphoserine phosphatase: serB (PCC79_00460); phosphoserine / homoserine phosphotransferase: thrH (PCC79_09620).

Pyruvate oxidation, pyruvate => acetyl-CoA (module M00307, complete in this genome)
Step 1: Pyruvate + Thiamin diphosphate => 2-(alpha-Hydroxyethyl)thiamine diphosphate. Pyruvate + Thiamin diphosphate <=> 2-(alpha-Hydroxyethyl)thiamine diphosphate + CO2 (R00014, EC 1.2.4.1). Catalysed by pyruvate dehydrogenase E1 component: aceE (PCC79_06390).
Step 2: 2-(alpha-Hydroxyethyl)thiamine diphosphate + Enzyme N6-(lipoyl)lysine <=> [Dihydrolipoyllysine-residue acetyltransferase] S-acetyldihydrolipoyllysine + Thiamin diphosphate (R03270, EC 1.2.4.1). Catalysed by pyruvate dehydrogenase E1 component: aceE.
Step 3: [Dihydrolipoyllysine-residue acetyltransferase] S-acetyldihydrolipoyllysine => Acetyl-CoA + Enzyme N6-(dihydrolipoyl)lysine. Reaction R02569.
  Alternative to steps 1-3: Pyruvate => Acetyl-CoA. Pyruvate + CoA + NAD+ <=> Acetyl-CoA + CO2 + NADH + H+ (R00209, EC 1.2.1.104). Catalysed by pyruvate dehydrogenase E1 component: aceE; dihydrolipoyl dehydrogenase: lpdA. Alternatively: 2 Reduced ferredoxin + Acetyl-CoA + CO2 + 2 H+ <=> 2 Oxidized ferredoxin + Pyruvate + CoA (R01196, EC 1.2.7.1, 1.2.7.11). Catalysed by 2-oxoglutarate/2-oxoacid ferredoxin oxidoreductase subunit beta: PCC79_04345; pyruvate-ferredoxin/flavodoxin oxidoreductase: nifJ (PCC79_14720). Alternatively: Pyruvate + CoA + Oxidized flavodoxin <=> Acetyl-CoA + CO2 + Reduced flavodoxin (R10866, EC 1.2.8.1). Catalysed by pyruvate-ferredoxin/flavodoxin oxidoreductase: nifJ.
Step 4: Enzyme N6-(dihydrolipoyl)lysine => Enzyme N6-(lipoyl)lysine. Reaction R07618 (lpdA), as in step 3 of module M00011.

Cysteine biosynthesis, serine => cysteine (module M00021, complete in this genome)
Step 1: L-Serine => O-Acetyl-L-serine. L-Serine + Acetyl-CoA <=> O-Acetyl-L-serine + CoA (R00586, EC 2.3.1.30). Catalysed by serine O-acetyltransferase: PCC79_10615.
Step 2: O-Acetyl-L-serine + Hydrogen sulfide => L-Cysteine. O-Acetyl-L-serine + Hydrogen sulfide <=> L-Cysteine + Acetate (R00897, EC 2.5.1.47). Catalysed by cysteine synthase: cysK (PCC79_05205).

Reductive pentose phosphate cycle (Calvin cycle) (module M00165, partly present)
Step 1: CO2 + D-Ribulose 1,5-bisphosphate => 3-Phospho-D-glycerate. Reaction R00024.
Step 2: 3-Phospho-D-glycerate <=> 3-Phospho-D-glyceroyl phosphate. Reaction R01512.
Step 3: 3-Phospho-D-glyceroyl phosphate <=> D-Glyceraldehyde 3-phosphate. Reaction R01061 (gap), as in step 2 of module M00002.
Step 4: D-Glyceraldehyde 3-phosphate <=> Glycerone phosphate. Reaction R01015 (tpiA), as in step 1 of module M00002.
Step 5: D-Glyceraldehyde 3-phosphate + Glycerone phosphate <=> D-Fructose 1,6-bisphosphate. D-Fructose 1,6-bisphosphate <=> Glycerone phosphate + D-Glyceraldehyde 3-phosphate (R01068, EC 4.1.2.13). Catalysed by fructose-bisphosphate aldolase, class II: fbaA (PCC79_13850).
Step 6: D-Fructose 1,6-bisphosphate => D-Fructose 6-phosphate. Reaction R00762.
Step 7: D-Fructose 6-phosphate + D-Glyceraldehyde 3-phosphate <=> D-Erythrose 4-phosphate + D-Xylulose 5-phosphate. Reaction R01067 (tkt), as in step 1 of module M00007.
Step 8: D-Erythrose 4-phosphate + Glycerone phosphate => Sedoheptulose 1,7-bisphosphate. Sedoheptulose 1,7-bisphosphate <=> Glycerone phosphate + D-Erythrose 4-phosphate (R01829, EC 4.1.2.13). Catalysed by fructose-bisphosphate aldolase, class II: fbaA.
Step 9: From the product of step 7: D-Erythrose 4-phosphate + D-Fructose 6-phosphate <=> Sedoheptulose 7-phosphate + D-Glyceraldehyde 3-phosphate. Reaction R08575 (tal), as in step 2 of module M00007.
Step 10: From the product of step 8: Sedoheptulose 1,7-bisphosphate => Sedoheptulose 7-phosphate. Reaction R01845.
Step 11: Sedoheptulose 7-phosphate + D-Glyceraldehyde 3-phosphate <=> D-Ribose 5-phosphate + D-Xylulose 5-phosphate. Reaction R01641 (tkt), as in step 3 of module M00007.
Step 12: D-Ribose 5-phosphate <=> D-Ribulose 5-phosphate. Reaction R01056.
Step 13: From the product of step 11: D-Xylulose 5-phosphate <=> D-Ribulose 5-phosphate. Reaction R01529 (rpe), as in step 4 of module M00007.
Step 14: D-Ribulose 5-phosphate => D-Ribulose 1,5-bisphosphate. Reaction R01523.

Propanoyl-CoA metabolism, propanoyl-CoA => succinyl-CoA (module M00741, partly present)
Step 1: Propanoyl-CoA => (S)-Methylmalonyl-CoA. ATP + Propanoyl-CoA + HCO3- <=> ADP + Orthophosphate + (S)-Methylmalonyl-CoA (R01859, EC 6.4.1.3). Catalysed by acetyl-CoA/propionyl-CoA/long-chain acyl-CoA carboxylase, biotin carboxylase, biotin carboxyl carrier protein: PCC79_11725.
Step 2: (S)-Methylmalonyl-CoA => (R)-Methylmalonyl-CoA. (R)-Methylmalonyl-CoA <=> (S)-Methylmalonyl-CoA (R02765, EC 5.1.99.1). Catalysed by methylmalonyl-CoA/ethylmalonyl-CoA epimerase: mce (PCC79_09490).
Step 3: (R)-Methylmalonyl-CoA <=> Succinyl-CoA (R00833, EC 5.4.99.2). Catalysed by methylmalonyl-CoA mutase: scpA (PCC79_04615), mutA (PCC79_04620).

Further reactions
  Acetyl-CoA => Malonyl-CoA. ATP + Acetyl-CoA + HCO3- <=> ADP + Orthophosphate + Malonyl-CoA (R00742, EC 6.4.1.2). Catalysed by acetyl-CoA/propionyl-CoA/long-chain acyl-CoA carboxylase, biotin carboxylase, biotin carboxyl carrier protein: PCC79_11725.
  (2S)-Ethylmalonyl-CoA <=> (2R)-Ethylmalonyl-CoA (R09979, EC 5.1.99.1). Catalysed by methylmalonyl-CoA/ethylmalonyl-CoA epimerase: mce.
  Pyruvate => Phosphoenolpyruvate. ATP + Pyruvate + Orthophosphate <=> AMP + Phosphoenolpyruvate + Diphosphate (R00206, EC 2.7.9.1). Catalysed by pyruvate, orthophosphate dikinase: ppdK (PCC79_03375).
  alpha-D-Glucose 6-phosphate <=> D-Fructose 6-phosphate (R13199, EC 5.3.1.9). Catalysed by glucose-6-phosphate isomerase: pgi (PCC79_14335).
  Hydrogen peroxide => Oxygen. 2 Hydrogen peroxide <=> Oxygen + 2 H2O (R00009, EC 1.11.1.6). Catalysed by catalase: PCC79_09100.
  Acetyl phosphate <=> Acetyl-CoA. Acetyl-CoA + Orthophosphate <=> CoA + Acetyl phosphate (R00230, EC 2.3.1.8). Catalysed by phosphate acetyltransferase: pta (PCC79_15690).
  Formate + Tetrahydrofolate => 10-Formyltetrahydrofolate. Tetrahydrofolate + Formate + ATP <=> ADP + Orthophosphate + 10-Formyltetrahydrofolate (R00943, EC 6.3.4.3). Catalysed by formate--tetrahydrofolate ligase: PCC79_04820.
  Citrate <=> Isocitrate (R01324, EC 4.2.1.3). Catalysed by aconitate hydratase A / 2-methylisocitrate dehydratase: acnA (PCC79_07735).
  (Z)-But-2-ene-1,2,3-tricarboxylate <=> (2S,3R)-3-Hydroxybutane-1,2,3-tricarboxylate. (2S,3R)-3-Hydroxybutane-1,2,3-tricarboxylate <=> (Z)-But-2-ene-1,2,3-tricarboxylate + H2O (R04425, EC 4.2.1.99). Catalysed by aconitate hydratase A / 2-methylisocitrate dehydratase: acnA.
  2-Oxoglutarate => Succinyl-CoA. 2-Oxoglutarate + CoA + NAD+ <=> Succinyl-CoA + CO2 + NADH + H+ (R08549, EC 1.2.1.105). Catalysed by dihydrolipoyl dehydrogenase: lpdA; multifunctional 2-oxoglutarate metabolism enzyme: PCC79_09645.
  alpha-D-Glucose 6-phosphate <=> beta-D-Fructose 6-phosphate (R02740, EC 5.3.1.9). Catalysed by glucose-6-phosphate isomerase: pgi.
  L-Serine => Ammonia + Pyruvate. L-Serine <=> Pyruvate + Ammonia (R00220, EC 4.3.1.19). Catalysed by threonine dehydratase: ilvA (PCC79_13430).

Modules complete in this genome
  Serine biosynthesis, glycerate-3P => serine (M00020)
  Cysteine biosynthesis, serine => cysteine (M00021)
  Citrate cycle, first carbon oxidation, oxaloacetate => 2-oxoglutarate (M00010)
  Citrate cycle, second carbon oxidation, 2-oxoglutarate => oxaloacetate (M00011)
  Glycolysis, core module involving three-carbon compounds (M00002)
  Pentose phosphate pathway, oxidative phase, glucose-6P => ribulose-5P (M00006)
  Pentose phosphate pathway, non-oxidative phase, fructose-6P => ribose-5P (M00007)
  Glycine cleavage system (M00621)
  Phosphate acetyltransferase-acetate kinase pathway, acetyl-CoA => acetate (M00579)
  Pyruvate oxidation, pyruvate => acetyl-CoA (M00307)
